CHCC4895 (Chrats-Melkonian/mi_cheese): Nucleotides and nucleic acids
Organism: an organism or community that the file does not name
10 reactions and 3 genes.
The model file names no subsystems; reactions are grouped by the subsystem or pathway that their identifiers have in BiGG, VMH, KEGG or MetaCyc, so a group may be only a fragment of its pathway.

1. 3  nucleotidase  3  AMP, EC 3.1.3.6
   H2O + 3'-AMP => Adenosine + Phosphate  (cytosol)
   Genes: CHCC4895_ID_8_13

2. 3  nucleotidase  3  UMP, EC 3.1.3.6
   H2O + 3'-UMP => Phosphate + Uridine  (cytosol)
   Genes: CHCC4895_ID_8_13

3. 3  nucleotidase  3  cMP, EC 3.1.3.6
   H2O + 3'-cmp => Cytidine + Phosphate  (cytosol)
   Genes: CHCC4895_ID_8_13

4. 3  nucleotidase  guanosine 3  phosphate, EC 3.1.3.6
   H2O + 3'-GMP => Guanosine + Phosphate  (cytosol)
   Genes: CHCC4895_ID_8_13

5. NAD kinase  GTP, EC 2.7.1.23
   GTP + NAD+ => GDP + H+ + NADP+  (cytosol)
   Genes: CHCC4895_ID_22_56

6. NAD kinase  dATP, EC 2.7.1.23
   DATP + NAD+ => DADP + H+ + NADP+  (cytosol)
   Genes: CHCC4895_ID_22_56

7. NAD kinase  dGTP, EC 2.7.1.23
   DGTP + NAD+ => DGDP + H+ + NADP+  (cytosol)
   Genes: CHCC4895_ID_22_56

8. NAD kinase  dCTP, EC 2.7.1.23
   DCTP + NAD+ => DCDP + H+ + NADP+  (cytosol)
   Genes: CHCC4895_ID_22_56

9. NAD kinase  dTTP, EC 2.7.1.23
   DTTP + NAD+ => DTDP + H+ + NADP+  (cytosol)
   Genes: CHCC4895_ID_22_56

10. Phosphoribosylaminoimidazole synthetase, EC 6.3.3.1
   ATP + 2-(Formamido)-N1-(5-phospho-D-ribosyl)acetamidine => ADP + 5-amino-1-(5-phospho-D-ribosyl)imidazole + H+ + Phosphate  (cytosol)
   Genes: CHCC4895_ID_23_12